Pathway: Arginine and proline metabolism - Acinetobacter sp. NyZ410
KEGG pathway acny00330
Organism: Acinetobacter sp. NyZ410 (Prokaryotes > Bacteria > other Gammaproteobacteria > Acinetobacter)
Derived from the reference map by orthology, which does not show that the pathway is active here.
Only part of this genome's gene assignments is listed here.
Class: Metabolism > Amino acid metabolism

Proline degradation, proline => glutamate (module M00970, complete in this genome):
1. L-Proline => (S)-1-Pyrroline-5-carboxylate. L-Proline + Quinone <=> (S)-1-Pyrroline-5-carboxylate + Hydroquinone (R01253, EC 1.5.5.2). Catalysed by RHH-type transcriptional regulator, proline utilization regulon repressor / proline dehydrogenase / delta 1-pyrroline-5-carboxylate dehydrogenase: putA (MTO68_12760).
2. (S)-1-Pyrroline-5-carboxylate <=> L-Glutamate 5-semialdehyde. L-Glutamate 5-semialdehyde <=> (S)-1-Pyrroline-5-carboxylate + H2O (R03314). Non-enzymatic.
3. L-Glutamate 5-semialdehyde => L-Glutamate. L-Glutamate 5-semialdehyde + NADP+ + H2O <=> L-Glutamate + NADPH + H+ (R13148, EC 1.2.1.88). Catalysed by RHH-type transcriptional regulator, proline utilization regulon repressor / proline dehydrogenase / delta 1-pyrroline-5-carboxylate dehydrogenase: putA.

Proline biosynthesis, glutamate => proline (module M00015, partly present):
1. L-Glutamate => L-Glutamyl 5-phosphate. ATP + L-Glutamate <=> ADP + L-Glutamyl 5-phosphate (R00239, EC 2.7.2.11). Catalysed by glutamate 5-kinase: proB (MTO68_07640).
2. L-Glutamyl 5-phosphate => L-Glutamate 5-semialdehyde. Reaction R03313.
3. L-Glutamate 5-semialdehyde <=> (S)-1-Pyrroline-5-carboxylate. L-Glutamate 5-semialdehyde <=> (S)-1-Pyrroline-5-carboxylate + H2O (R03314). Non-enzymatic.
4. (S)-1-Pyrroline-5-carboxylate <=> L-Proline. L-Proline + NADP+ <=> (S)-1-Pyrroline-5-carboxylate + NADPH + H+ (R01251, EC 1.5.1.2). Catalysed by pyrroline-5-carboxylate reductase: proC (MTO68_03680).

Further reactions:
- (S)-1-Pyrroline-5-carboxylate <=> L-Proline. L-Proline + NAD+ <=> (S)-1-Pyrroline-5-carboxylate + NADH + H+ (R01248, EC 1.5.1.2). Catalysed by pyrroline-5-carboxylate reductase: proC.
- L-Glutamate 5-semialdehyde => L-Glutamate. L-Glutamate 5-semialdehyde + NAD+ + H2O <=> L-Glutamate + NADH + H+ (R00245, EC 1.2.1.88). Catalysed by RHH-type transcriptional regulator, proline utilization regulon repressor / proline dehydrogenase / delta 1-pyrroline-5-carboxylate dehydrogenase: putA.
- (S)-1-Pyrroline-5-carboxylate => L-Glutamate. (S)-1-Pyrroline-5-carboxylate + NAD+ + 2 H2O <=> L-Glutamate + NADH + H+ (R00707, EC 1.2.1.88). Catalysed by RHH-type transcriptional regulator, proline utilization regulon repressor / proline dehydrogenase / delta 1-pyrroline-5-carboxylate dehydrogenase: putA.
- L-1-Pyrroline-3-hydroxy-5-carboxylate => Hydroxyproline. Hydroxyproline + NAD+ <=> L-1-Pyrroline-3-hydroxy-5-carboxylate + NADH + H+ (R03291, EC 1.5.1.2). Catalysed by pyrroline-5-carboxylate reductase: proC.
- L-1-Pyrroline-3-hydroxy-5-carboxylate => Hydroxyproline. Hydroxyproline + NADP+ <=> L-1-Pyrroline-3-hydroxy-5-carboxylate + NADPH + H+ (R03293, EC 1.5.1.2). Catalysed by pyrroline-5-carboxylate reductase: proC.
- L-4-Hydroxyglutamate semialdehyde => L-erythro-4-Hydroxyglutamate. L-erythro-4-Hydroxyglutamate + NADH + H+ <=> L-4-Hydroxyglutamate semialdehyde + NAD+ + H2O (R05051, EC 1.2.1.88). Catalysed by RHH-type transcriptional regulator, proline utilization regulon repressor / proline dehydrogenase / delta 1-pyrroline-5-carboxylate dehydrogenase: putA.
- L-1-Pyrroline-3-hydroxy-5-carboxylate => L-erythro-4-Hydroxyglutamate. L-1-Pyrroline-3-hydroxy-5-carboxylate + NAD+ + 2 H2O <=> L-erythro-4-Hydroxyglutamate + NADH + H+ (R04444, EC 1.2.1.88). Catalysed by RHH-type transcriptional regulator, proline utilization regulon repressor / proline dehydrogenase / delta 1-pyrroline-5-carboxylate dehydrogenase: putA.
- L-1-Pyrroline-3-hydroxy-5-carboxylate => L-erythro-4-Hydroxyglutamate. L-1-Pyrroline-3-hydroxy-5-carboxylate + NADP+ + 2 H2O <=> L-erythro-4-Hydroxyglutamate + NADPH + H+ (R04445, EC 1.2.1.88). Catalysed by RHH-type transcriptional regulator, proline utilization regulon repressor / proline dehydrogenase / delta 1-pyrroline-5-carboxylate dehydrogenase: putA.

Modules complete in this genome:
- Proline degradation, proline => glutamate (M00970)
